Pathway: Biosynthesis of secondary metabolites - Xanthomonas oryzae pv. oryzicola BLS256 (part 1 of 3)
KEGG pathway xor01110
Organism: Xanthomonas oryzae pv. oryzicola BLS256 (Prokaryotes > Bacteria > other Gammaproteobacteria > Xanthomonas)
The steps and any description are KEGG's general ones. This genome's genes are matched to them by orthology.
Class: Pathway map

Valine/isoleucine biosynthesis, pyruvate => valine / 2-oxobutanoate => isoleucine (module M00019, complete in this genome)
Step 1: Pyruvate <=> (S)-2-Acetolactate. (S)-2-Acetolactate + CO2 <=> 2 Pyruvate (R00226, EC 2.2.1.6). Catalysed by acetolactate synthase I/II/III large subunit: ilvB (XOC_3714); acetolactate synthase II small subunit: XOC_3715.
Step 2: (S)-2-Acetolactate <=> 3-Hydroxy-3-methyl-2-oxobutanoic acid (R05071, EC 1.1.1.86). Catalysed by ketol-acid reductoisomerase: ilvC (XOC_3713).
Step 3: 3-Hydroxy-3-methyl-2-oxobutanoic acid <=> (R)-2,3-Dihydroxy-3-methylbutanoate. (R)-2,3-Dihydroxy-3-methylbutanoate + NADP+ <=> 3-Hydroxy-3-methyl-2-oxobutanoic acid + NADPH + H+ (R04440, EC 1.1.1.86). Catalysed by ketol-acid reductoisomerase: ilvC.
Alternative to steps 2-3: (S)-2-Acetolactate => (R)-2,3-Dihydroxy-3-methylbutanoate. (R)-2,3-Dihydroxy-3-methylbutanoate + NADP+ <=> (S)-2-Acetolactate + NADPH + H+ (R04439, EC 1.1.1.86). Catalysed by ketol-acid reductoisomerase: ilvC.
Step 4: (R)-2,3-Dihydroxy-3-methylbutanoate <=> 3-Methyl-2-oxobutanoic acid. (R)-2,3-Dihydroxy-3-methylbutanoate <=> 3-Methyl-2-oxobutanoic acid + H2O (R04441, EC 4.2.1.9). Catalysed by dihydroxy-acid dehydratase: ilvD (XOC_4569).
Step 5: 3-Methyl-2-oxobutanoic acid <=> L-Valine. L-Valine + 2-Oxoglutarate <=> 3-Methyl-2-oxobutanoic acid + L-Glutamate (R01214, EC 2.6.1.42). Catalysed by branched-chain amino acid aminotransferase: ilvE (XOC_0982).
Step 6: New starting compound: 2-Oxobutanoate <=> (S)-2-Aceto-2-hydroxybutanoate. Pyruvate + 2-Oxobutanoate <=> (S)-2-Aceto-2-hydroxybutanoate + CO2 (R08648, EC 2.2.1.6). Catalysed by acetolactate synthase I/II/III large subunit: ilvB; acetolactate synthase II small subunit: XOC_3715.
Step 7: (S)-2-Aceto-2-hydroxybutanoate <=> (R)-3-Hydroxy-3-methyl-2-oxopentanoate (R05069, EC 1.1.1.86). Catalysed by ketol-acid reductoisomerase: ilvC.
Step 8: (R)-3-Hydroxy-3-methyl-2-oxopentanoate <=> (R)-2,3-Dihydroxy-3-methylpentanoate. (R)-2,3-Dihydroxy-3-methylpentanoate + NADP+ <=> (R)-3-Hydroxy-3-methyl-2-oxopentanoate + NADPH + H+ (R05068, EC 1.1.1.86). Catalysed by ketol-acid reductoisomerase: ilvC.
Step 9: (R)-2,3-Dihydroxy-3-methylpentanoate <=> (S)-3-Methyl-2-oxopentanoic acid. (R)-2,3-Dihydroxy-3-methylpentanoate <=> (S)-3-Methyl-2-oxopentanoic acid + H2O (R05070, EC 4.2.1.9). Catalysed by dihydroxy-acid dehydratase: ilvD.
Step 10: (S)-3-Methyl-2-oxopentanoic acid <=> L-Isoleucine. L-Isoleucine + 2-Oxoglutarate <=> (S)-3-Methyl-2-oxopentanoic acid + L-Glutamate (R02199, EC 2.6.1.42). Catalysed by branched-chain amino acid aminotransferase: ilvE.

Histidine biosynthesis, PRPP => histidine (module M00026, complete in this genome)
Step 1: 5-Phospho-alpha-D-ribose 1-diphosphate <=> 1-(5-Phospho-D-ribosyl)-ATP. 1-(5-Phospho-D-ribosyl)-ATP + Diphosphate <=> ATP + 5-Phospho-alpha-D-ribose 1-diphosphate (R01071, EC 2.4.2.17). Catalysed by ATP phosphoribosyltransferase: hisG (XOC_2215).
Step 2: 1-(5-Phospho-D-ribosyl)-ATP <=> Phosphoribosyl-AMP. 1-(5-Phospho-D-ribosyl)-ATP + H2O <=> Phosphoribosyl-AMP + Diphosphate (R04035, EC 3.6.1.31). Catalysed by phosphoribosyl-AMP cyclohydrolase / phosphoribosyl-ATP pyrophosphohydrolase: XOC_2222.
Step 3: Phosphoribosyl-AMP <=> 5-(5-Phospho-D-ribosylaminoformimino)-1-(5-phosphoribosyl)-imidazole-4-carboxamide. Phosphoribosyl-AMP + H2O <=> 5-(5-Phospho-D-ribosylaminoformimino)-1-(5-phosphoribosyl)-imidazole-4-carboxamide (R04037, EC 3.5.4.19). Catalysed by phosphoribosyl-AMP cyclohydrolase / phosphoribosyl-ATP pyrophosphohydrolase: XOC_2222.
Step 4: 5-(5-Phospho-D-ribosylaminoformimino)-1-(5-phosphoribosyl)-imidazole-4-carboxamide <=> N-(5'-Phospho-D-1'-ribulosylformimino)-5-amino-1-(5''-phospho-D-ribosyl)-4-imidazolecarboxamide (R04640, EC 5.3.1.16). Catalysed by phosphoribosylformimino-5-aminoimidazole carboxamide ribotide isomerase: hisA (XOC_2220).
Step 5: N-(5'-Phospho-D-1'-ribulosylformimino)-5-amino-1-(5''-phospho-D-ribosyl)-4-imidazolecarboxamide <=> D-erythro-1-(Imidazol-4-yl)glycerol 3-phosphate. N-(5'-Phospho-D-1'-ribulosylformimino)-5-amino-1-(5''-phospho-D-ribosyl)-4-imidazolecarboxamide + L-Glutamine <=> D-erythro-1-(Imidazol-4-yl)glycerol 3-phosphate + 1-(5'-Phosphoribosyl)-5-amino-4-imidazolecarboxamide + L-Glutamate (R04558, EC 4.3.2.10). Catalysed by imidazole glycerol-phosphate synthase subunit HisF: hisF (XOC_2221); imidazole glycerol-phosphate synthase subunit HisH: hisH (XOC_2219).
Step 6: D-erythro-1-(Imidazol-4-yl)glycerol 3-phosphate <=> 3-(Imidazol-4-yl)-2-oxopropyl phosphate. D-erythro-1-(Imidazol-4-yl)glycerol 3-phosphate <=> 3-(Imidazol-4-yl)-2-oxopropyl phosphate + H2O (R03457, EC 4.2.1.19). Catalysed by imidazoleglycerol-phosphate dehydratase / histidinol-phosphatase: hisB (XOC_2218).
Step 7: 3-(Imidazol-4-yl)-2-oxopropyl phosphate <=> L-Histidinol phosphate. L-Histidinol phosphate + 2-Oxoglutarate <=> 3-(Imidazol-4-yl)-2-oxopropyl phosphate + L-Glutamate (R03243, EC 2.6.1.9). Catalysed by histidinol-phosphate aminotransferase: hisC (XOC_2217), XOC_3682.
Step 8: L-Histidinol phosphate <=> L-Histidinol. L-Histidinol phosphate + H2O <=> L-Histidinol + Orthophosphate (R03013, EC 3.1.3.15). Catalysed by imidazoleglycerol-phosphate dehydratase / histidinol-phosphatase: hisB.
Step 9: L-Histidinol <=> L-Histidinal. L-Histidinol + NAD+ <=> L-Histidinal + NADH + H+ (R03012, EC 1.1.1.23). Catalysed by histidinol dehydrogenase: hisD (XOC_2216).
Step 10: L-Histidinal <=> L-Histidine. L-Histidinal + H2O + NAD+ <=> L-Histidine + NADH + H+ (R01163, EC 1.1.1.23). Catalysed by histidinol dehydrogenase: hisD.

Riboflavin biosynthesis, plants and bacteria, GTP => riboflavin/FMN/FAD (module M00125, complete in this genome)
Step 1: GTP <=> 2,5-Diamino-6-(5-phospho-D-ribosylamino)pyrimidin-4(3H)-one. GTP + 4 H2O <=> Formate + 2,5-Diamino-6-(5-phospho-D-ribosylamino)pyrimidin-4(3H)-one + 2 Orthophosphate (R00425, EC 3.5.4.25). Catalysed by GTP cyclohydrolase II: XOC_4124; 3,4-dihydroxy 2-butanone 4-phosphate synthase / GTP cyclohydrolase II: XOC_0814.
Step 2: 2,5-Diamino-6-(5-phospho-D-ribosylamino)pyrimidin-4(3H)-one <=> 5-Amino-6-(5'-phosphoribosylamino)uracil. 2,5-Diamino-6-(5-phospho-D-ribosylamino)pyrimidin-4(3H)-one + H2O <=> 5-Amino-6-(5'-phosphoribosylamino)uracil + Ammonia (R03459, EC 3.5.4.26). Catalysed by diaminohydroxyphosphoribosylaminopyrimidine deaminase / 5-amino-6-(5-phosphoribosylamino)uracil reductase: ribD (XOC_0811).
Step 3: 5-Amino-6-(5'-phosphoribosylamino)uracil <=> 5-Amino-6-(5'-phospho-D-ribitylamino)uracil. 5-Amino-6-(5'-phospho-D-ribitylamino)uracil + NADP+ <=> 5-Amino-6-(5'-phosphoribosylamino)uracil + NADPH + H+ (R03458, EC 1.1.1.193). Catalysed by diaminohydroxyphosphoribosylaminopyrimidine deaminase / 5-amino-6-(5-phosphoribosylamino)uracil reductase: ribD.
Step 4: 5-Amino-6-(5'-phospho-D-ribitylamino)uracil <=> 5-Amino-6-(1-D-ribitylamino)uracil. 5-Amino-6-(5'-phospho-D-ribitylamino)uracil + H2O <=> 5-Amino-6-(1-D-ribitylamino)uracil + Orthophosphate (R07280, EC 3.1.3.104). Catalysed by FMN hydrolase / 5-amino-6-(5-phospho-D-ribitylamino)uracil phosphatase: XOC_4286.
Step 5: New starting compound: D-Ribulose 5-phosphate <=> L-3,4-Dihydroxybutan-2-one 4-phosphate. D-Ribulose 5-phosphate <=> L-3,4-Dihydroxybutan-2-one 4-phosphate + Formate (R07281, EC 4.1.99.12). Catalysed by 3,4-dihydroxy 2-butanone 4-phosphate synthase / GTP cyclohydrolase II: XOC_0814.
Step 6: 5-Amino-6-(1-D-ribitylamino)uracil + L-3,4-Dihydroxybutan-2-one 4-phosphate <=> 6,7-Dimethyl-8-(D-ribityl)lumazine. 5-Amino-6-(1-D-ribitylamino)uracil + L-3,4-Dihydroxybutan-2-one 4-phosphate <=> 6,7-Dimethyl-8-(D-ribityl)lumazine + 2 H2O + Orthophosphate (R04457, EC 2.5.1.78). Catalysed by 6,7-dimethyl-8-ribityllumazine synthase: XOC_0815.
Step 7: 6,7-Dimethyl-8-(D-ribityl)lumazine <=> Riboflavin. 2 6,7-Dimethyl-8-(D-ribityl)lumazine <=> Riboflavin + 5-Amino-6-(1-D-ribitylamino)uracil (R00066, EC 2.5.1.9). Catalysed by riboflavin synthase: ribE (XOC_0813).
Step 8: Riboflavin <=> FMN. ATP + Riboflavin <=> ADP + FMN (R00549, EC 2.7.1.26). Catalysed by riboflavin kinase / FMN adenylyltransferase: ribF (XOC_3463).
Step 9: FMN <=> FAD. ATP + FMN <=> Diphosphate + FAD (R00161, EC 2.7.7.2). Catalysed by riboflavin kinase / FMN adenylyltransferase: ribF.

Heme biosynthesis, plants and bacteria, glutamate => heme (module M00121, complete in this genome)
Step 1: L-Glutamate <=> L-Glutamyl-tRNA(Glu). tRNA(Glu) + L-Glutamate + ATP <=> L-Glutamyl-tRNA(Glu) + Diphosphate + AMP (R05578, EC 6.1.1.17). Catalysed by glutamyl-tRNA synthetase: gltX (XOC_1606).
Step 2: L-Glutamyl-tRNA(Glu) <=> (S)-4-Amino-5-oxopentanoate. L-Glutamyl-tRNA(Glu) + NADPH + H+ <=> (S)-4-Amino-5-oxopentanoate + tRNA(Glu) + NADP+ (R04109, EC 1.2.1.70). Catalysed by glutamyl-tRNA reductase: hemA (XOC_0998).
Step 3: (S)-4-Amino-5-oxopentanoate <=> 5-Aminolevulinate. 5-Aminolevulinate <=> (S)-4-Amino-5-oxopentanoate (R02272, EC 5.4.3.8). Catalysed by glutamate-1-semialdehyde 2,1-aminomutase: hemL (XOC_3674).
Step 4: 5-Aminolevulinate <=> Porphobilinogen. 2 5-Aminolevulinate <=> Porphobilinogen + 2 H2O (R00036, EC 4.2.1.24). Catalysed by porphobilinogen synthase: hemB (XOC_4340).
Step 5: Porphobilinogen <=> Hydroxymethylbilane. 4 Porphobilinogen + H2O <=> Hydroxymethylbilane + 4 Ammonia (R00084, EC 2.5.1.61). Catalysed by hydroxymethylbilane synthase: hemC (XOC_0682).
Step 6: Hydroxymethylbilane <=> Uroporphyrinogen III. Hydroxymethylbilane <=> Uroporphyrinogen III + H2O (R03165, EC 4.2.1.75). Catalysed by uroporphyrinogen-III synthase: hemD (XOC_0312).
Step 7: Uroporphyrinogen III <=> Coproporphyrinogen III. Uroporphyrinogen III <=> Coproporphyrinogen III + 4 CO2 (R03197, EC 4.1.1.37). Catalysed by uroporphyrinogen decarboxylase: hemE (XOC_1387).
Step 8: Coproporphyrinogen III <=> Protoporphyrinogen IX. Coproporphyrinogen III + Oxygen <=> Protoporphyrinogen IX + 2 CO2 + 2 H2O (R03220, EC 1.3.3.3). Catalysed by coproporphyrinogen III oxidase: hemF (XOC_0432).
Step 9: Protoporphyrinogen IX => Protoporphyrin. Protoporphyrinogen IX + 3 Acceptor <=> Protoporphyrin + 3 Reduced acceptor (R12605, EC 1.3.99.-). Catalysed by protoporphyrinogen IX oxidase: XOC_3090.
Step 10: Protoporphyrin <=> Heme. Protoporphyrin + Fe2+ <=> Heme + 2 H+ (R00310, EC 4.98.1.1). Catalysed by protoporphyrin/coproporphyrin ferrochelatase: hemH (XOC_4481).

C5 isoprenoid biosynthesis, non-mevalonate pathway (module M00096, complete in this genome)
Step 1: D-Glyceraldehyde 3-phosphate + Pyruvate <=> 1-Deoxy-D-xylulose 5-phosphate. Pyruvate + D-Glyceraldehyde 3-phosphate <=> 1-Deoxy-D-xylulose 5-phosphate + CO2 (R05636, EC 2.2.1.7). Catalysed by 1-deoxy-D-xylulose-5-phosphate synthase: dxs (XOC_1883).
Step 2: 1-Deoxy-D-xylulose 5-phosphate <=> 2-C-Methyl-D-erythritol 4-phosphate. 2-C-Methyl-D-erythritol 4-phosphate + NADP+ <=> 1-Deoxy-D-xylulose 5-phosphate + NADPH + H+ (R05688, EC 1.1.1.267). Catalysed by 1-deoxy-D-xylulose-5-phosphate reductoisomerase: dxr (XOC_3076).
Step 3: 2-C-Methyl-D-erythritol 4-phosphate <=> 4-(Cytidine 5'-diphospho)-2-C-methyl-D-erythritol. 2-C-Methyl-D-erythritol 4-phosphate + CTP <=> 4-(Cytidine 5'-diphospho)-2-C-methyl-D-erythritol + Diphosphate (R05633, EC 2.7.7.60). Catalysed by 2-C-methyl-D-erythritol 4-phosphate cytidylyltransferase: ispD (XOC_2792).
Step 4: 4-(Cytidine 5'-diphospho)-2-C-methyl-D-erythritol <=> 2-Phospho-4-(cytidine 5'-diphospho)-2-C-methyl-D-erythritol. 4-(Cytidine 5'-diphospho)-2-C-methyl-D-erythritol + ATP <=> 2-Phospho-4-(cytidine 5'-diphospho)-2-C-methyl-D-erythritol + ADP (R05634, EC 2.7.1.148). Catalysed by 4-diphosphocytidyl-2-C-methyl-D-erythritol kinase: ispE (XOC_1002).
Step 5: 2-Phospho-4-(cytidine 5'-diphospho)-2-C-methyl-D-erythritol <=> 2-C-Methyl-D-erythritol 2,4-cyclodiphosphate. 2-Phospho-4-(cytidine 5'-diphospho)-2-C-methyl-D-erythritol <=> 2-C-Methyl-D-erythritol 2,4-cyclodiphosphate + CMP (R05637, EC 4.6.1.12). Catalysed by 2-C-methyl-D-erythritol 2,4-cyclodiphosphate synthase: ispF (XOC_2791).
Step 6: 2-C-Methyl-D-erythritol 2,4-cyclodiphosphate <=> 1-Hydroxy-2-methyl-2-butenyl 4-diphosphate. 2-C-Methyl-D-erythritol 2,4-cyclodiphosphate + 2 Reduced ferredoxin <=> 1-Hydroxy-2-methyl-2-butenyl 4-diphosphate + H2O + 2 Oxidized ferredoxin (R08689, EC 1.17.7.1). Catalysed by (E)-4-hydroxy-3-methylbut-2-enyl-diphosphate synthase: ispG (XOC_2183). Alternatively: 1-Hydroxy-2-methyl-2-butenyl 4-diphosphate + H2O + Oxidized flavodoxin <=> 2-C-Methyl-D-erythritol 2,4-cyclodiphosphate + Reduced flavodoxin (R10859, EC 1.17.7.3). Catalysed by (E)-4-hydroxy-3-methylbut-2-enyl-diphosphate synthase: ispG.
Step 7: 1-Hydroxy-2-methyl-2-butenyl 4-diphosphate <=> Isopentenyl diphosphate. 1-Hydroxy-2-methyl-2-butenyl 4-diphosphate + 2 Reduced ferredoxin + 2 H+ <=> Isopentenyl diphosphate + 2 Oxidized ferredoxin + H2O (R05884, EC 1.17.7.4). Catalysed by 4-hydroxy-3-methylbut-2-en-1-yl diphosphate reductase: ispH (XOC_3460).
Step 8: Isopentenyl diphosphate <=> Dimethylallyl diphosphate (R01123, EC 5.3.3.2). Catalysed by isopentenyl-diphosphate Delta-isomerase: fni (XOC_0076).

Siroheme biosynthesis, glutamyl-tRNA => siroheme (module M00846, complete in this genome)
Step 1: L-Glutamyl-tRNA(Glu) <=> (S)-4-Amino-5-oxopentanoate. Reaction R04109 (hemA), as in step 2 of module M00121.
Step 2: (S)-4-Amino-5-oxopentanoate <=> 5-Aminolevulinate. Reaction R02272 (hemL), as in step 3 of module M00121.
Step 3: 5-Aminolevulinate <=> Porphobilinogen. Reaction R00036 (hemB), as in step 4 of module M00121.
Step 4: Porphobilinogen <=> Hydroxymethylbilane. Reaction R00084 (hemC), as in step 5 of module M00121.
Step 5: Hydroxymethylbilane <=> Uroporphyrinogen III. Reaction R03165 (hemD), as in step 6 of module M00121.
Step 6: Uroporphyrinogen III <=> Precorrin 2. 2 S-Adenosyl-L-methionine + Uroporphyrinogen III <=> 2 S-Adenosyl-L-homocysteine + Precorrin 2 (R03194, EC 2.1.1.107). Catalysed by uroporphyrin-III C-methyltransferase / precorrin-2 dehydrogenase / sirohydrochlorin ferrochelatase: XOC_3580; uroporphyrin-III C-methyltransferase: XOC_0311.
Step 7: Precorrin 2 <=> Sirohydrochlorin. Precorrin 2 + NAD+ <=> Sirohydrochlorin + NADH + H+ (R03947, EC 1.3.1.76). Catalysed by uroporphyrin-III C-methyltransferase / precorrin-2 dehydrogenase / sirohydrochlorin ferrochelatase: XOC_3580; precorrin-2 dehydrogenase: XOC_2454.
Step 8: Sirohydrochlorin <=> Siroheme. Siroheme + 2 H+ <=> Fe2+ + Sirohydrochlorin (R02864, EC 4.99.1.4). Catalysed by uroporphyrin-III C-methyltransferase / precorrin-2 dehydrogenase / sirohydrochlorin ferrochelatase: XOC_3580.

Shikimate pathway, phosphoenolpyruvate + erythrose-4P => chorismate (module M00022, complete in this genome)
Step 1: Phosphoenolpyruvate + D-Erythrose 4-phosphate <=> 2-Dehydro-3-deoxy-D-arabino-heptonate 7-phosphate. Phosphoenolpyruvate + D-Erythrose 4-phosphate + H2O <=> 2-Dehydro-3-deoxy-D-arabino-heptonate 7-phosphate + Orthophosphate (R01826, EC 2.5.1.54). Catalysed by 3-deoxy-7-phosphoheptulonate synthase: XOC_0620, XOC_1062.
Step 2: 2-Dehydro-3-deoxy-D-arabino-heptonate 7-phosphate <=> 3-Dehydroquinate. 2-Dehydro-3-deoxy-D-arabino-heptonate 7-phosphate <=> 3-Dehydroquinate + Orthophosphate (R03083, EC 4.2.3.4). Catalysed by 3-dehydroquinate synthase: aroB (XOC_1389).
Step 3: 3-Dehydroquinate <=> 3-Dehydroshikimate. 3-Dehydroquinate <=> 3-Dehydroshikimate + H2O (R03084, EC 4.2.1.10). Catalysed by 3-dehydroquinate dehydratase II: XOC_4156.
Step 4: 3-Dehydroshikimate <=> Shikimate. Shikimate + NADP+ <=> 3-Dehydroshikimate + NADPH + H+ (R02413, EC 1.1.1.25). Catalysed by shikimate dehydrogenase: aroE (XOC_4333).
Step 5: Shikimate <=> Shikimate 3-phosphate. ATP + Shikimate <=> ADP + Shikimate 3-phosphate (R02412, EC 2.7.1.71). Catalysed by shikimate kinase: aroK (XOC_1390).
Step 6: Shikimate 3-phosphate <=> 5-O-(1-Carboxyvinyl)-3-phosphoshikimate. Phosphoenolpyruvate + Shikimate 3-phosphate <=> Orthophosphate + 5-O-(1-Carboxyvinyl)-3-phosphoshikimate (R03460, EC 2.5.1.19). Catalysed by 3-phosphoshikimate 1-carboxyvinyltransferase: aroA (XOC_2876).
Step 7: 5-O-(1-Carboxyvinyl)-3-phosphoshikimate <=> Chorismate. 5-O-(1-Carboxyvinyl)-3-phosphoshikimate <=> Chorismate + Orthophosphate (R01714, EC 4.2.3.5). Catalysed by chorismate synthase: aroC (XOC_2961).

Tryptophan biosynthesis, chorismate => tryptophan (module M00023, complete in this genome)
Step 1: Chorismate <=> Anthranilate. Chorismate + Ammonia <=> Anthranilate + Pyruvate + H2O (R00985, EC 4.1.3.27). Catalysed by anthranilate synthase component I: trpE (XOC_4211); anthranilate synthase component II: XOC_4208. Alternatively: Chorismate + L-Glutamine <=> Anthranilate + Pyruvate + L-Glutamate (R00986, EC 4.1.3.27). Catalysed by anthranilate synthase component I: trpE; anthranilate synthase component II: XOC_4208.
Step 2: Anthranilate <=> N-(5-Phospho-D-ribosyl)anthranilate. N-(5-Phospho-D-ribosyl)anthranilate + Diphosphate <=> Anthranilate + 5-Phospho-alpha-D-ribose 1-diphosphate (R01073, EC 2.4.2.18). Catalysed by anthranilate phosphoribosyltransferase: trpD (XOC_4205).
Step 3: N-(5-Phospho-D-ribosyl)anthranilate <=> 1-(2-Carboxyphenylamino)-1-deoxy-D-ribulose 5-phosphate (R03509, EC 5.3.1.24). Catalysed by phosphoribosylanthranilate isomerase: trpF (XOC_2954).
Step 4: 1-(2-Carboxyphenylamino)-1-deoxy-D-ribulose 5-phosphate <=> Indoleglycerol phosphate. 1-(2-Carboxyphenylamino)-1-deoxy-D-ribulose 5-phosphate <=> Indoleglycerol phosphate + CO2 + H2O (R03508, EC 4.1.1.48). Catalysed by indole-3-glycerol phosphate synthase: trpC (XOC_4204).
Step 5: Indoleglycerol phosphate <=> L-Tryptophan. L-Serine + Indoleglycerol phosphate <=> L-Tryptophan + D-Glyceraldehyde 3-phosphate + H2O (R02722, EC 4.2.1.20). Catalysed by tryptophan synthase alpha chain: trpA (XOC_2950); tryptophan synthase beta chain: trpB (XOC_2952).

Threonine biosynthesis, aspartate => homoserine => threonine (module M00018, complete in this genome)
Step 1: L-Aspartate <=> 4-Phospho-L-aspartate. ATP + L-Aspartate <=> ADP + 4-Phospho-L-aspartate (R00480, EC 2.7.2.4). Catalysed by bifunctional aspartokinase / homoserine dehydrogenase 1: XOC_2197; bifunctional diaminopimelate decarboxylase / aspartate kinase: XOC_1504.
Step 2: 4-Phospho-L-aspartate <=> L-Aspartate 4-semialdehyde. L-Aspartate 4-semialdehyde + Orthophosphate + NADP+ <=> 4-Phospho-L-aspartate + NADPH + H+ (R02291, EC 1.2.1.11). Catalysed by aspartate-semialdehyde dehydrogenase: asd (XOC_2959).
Step 3: L-Aspartate 4-semialdehyde <=> L-Homoserine. L-Homoserine + NAD+ <=> L-Aspartate 4-semialdehyde + NADH + H+ (R01773, EC 1.1.1.3). Catalysed by homoserine dehydrogenase: XOC_3216; bifunctional aspartokinase / homoserine dehydrogenase 1: XOC_2197. Alternatively: L-Homoserine + NADP+ <=> L-Aspartate 4-semialdehyde + NADPH + H+ (R01775, EC 1.1.1.3). Catalysed by homoserine dehydrogenase: XOC_3216; bifunctional aspartokinase / homoserine dehydrogenase 1: XOC_2197.
Step 4: L-Homoserine <=> O-Phospho-L-homoserine. ATP + L-Homoserine <=> ADP + O-Phospho-L-homoserine (R01771, EC 2.7.1.39). Catalysed by homoserine kinase: thrB (XOC_2198).
Step 5: O-Phospho-L-homoserine <=> L-Threonine. O-Phospho-L-homoserine + H2O <=> L-Threonine + Orthophosphate (R01466, EC 4.2.3.1). Catalysed by threonine synthase: thrC (XOC_2208).

Pantothenate biosynthesis, valine/L-aspartate => pantothenate (module M00119, complete in this genome)
Step 1: L-Valine <=> 3-Methyl-2-oxobutanoic acid. Reaction R01214 (ilvE), as in step 5 of module M00019.
Step 2: 3-Methyl-2-oxobutanoic acid <=> 2-Dehydropantoate. 5,10-Methylenetetrahydrofolate + 3-Methyl-2-oxobutanoic acid + H2O <=> Tetrahydrofolate + 2-Dehydropantoate (R01226, EC 2.1.2.11). Catalysed by 3-methyl-2-oxobutanoate hydroxymethyltransferase: panB (XOC_2169).
Step 3: 2-Dehydropantoate <=> (R)-Pantoate. (R)-Pantoate + NADP+ <=> 2-Dehydropantoate + NADPH + H+ (R02472, EC 1.1.1.169). Catalysed by 2-dehydropantoate 2-reductase: panE (XOC_4094).
Step 4: New starting compound: L-Aspartate <=> beta-Alanine. L-Aspartate <=> beta-Alanine + CO2 (R00489, EC 4.1.1.11). Catalysed by aspartate 1-decarboxylase: panD (XOC_2171).
Step 5: (R)-Pantoate + beta-Alanine <=> Pantothenate. ATP + (R)-Pantoate + beta-Alanine <=> AMP + Diphosphate + Pantothenate (R02473, EC 6.3.2.1). Catalysed by pantoate--beta-alanine ligase: panC (XOC_2170).

Leucine biosynthesis, 2-oxoisovalerate => 2-oxoisocaproate (module M00432, complete in this genome)
Step 1: 3-Methyl-2-oxobutanoic acid + Acetyl-CoA <=> alpha-Isopropylmalate. alpha-Isopropylmalate + CoA <=> Acetyl-CoA + 3-Methyl-2-oxobutanoic acid + H2O (R01213, EC 2.3.3.13). Catalysed by 2-isopropylmalate synthase: leuA (XOC_3717).
Step 2: alpha-Isopropylmalate <=> (2R,3S)-3-Isopropylmalate. alpha-Isopropylmalate <=> 2-Isopropylmaleate + H2O (R03968, EC 4.2.1.33). Catalysed by 3-isopropylmalate/(R)-2-methylmalate dehydratase large subunit: leuC (XOC_3721); 3-isopropylmalate/(R)-2-methylmalate dehydratase small subunit: leuD (XOC_3720). Then: (2R,3S)-3-Isopropylmalate <=> 2-Isopropylmaleate + H2O (R04001, EC 4.2.1.33). Catalysed by 3-isopropylmalate/(R)-2-methylmalate dehydratase large subunit: leuC; 3-isopropylmalate/(R)-2-methylmalate dehydratase small subunit: leuD.
Step 3: (2R,3S)-3-Isopropylmalate => 4-Methyl-2-oxopentanoate. (2R,3S)-3-Isopropylmalate + NAD+ <=> (2S)-2-Isopropyl-3-oxosuccinate + NADH + H+ (R04426, EC 1.1.1.85). Catalysed by 3-isopropylmalate dehydrogenase: leuB (XOC_3718). Then: 4-Methyl-2-oxopentanoate + CO2 <=> (2S)-2-Isopropyl-3-oxosuccinate (R01652). Non-enzymatic.

dTDP-L-Rha biosynthesis, Glc-1P => dTDP-L-Rha (module M00793, complete in this genome)
Step 1: D-Glucose 1-phosphate <=> dTDP-glucose. dTTP + D-Glucose 1-phosphate <=> Diphosphate + dTDP-glucose (R02328, EC 2.7.7.24). Catalysed by glucose-1-phosphate thymidylyltransferase: rfbA (XOC_3845).
Step 2: dTDP-glucose <=> dTDP-4-oxo-6-deoxy-D-glucose. dTDP-glucose <=> dTDP-4-oxo-6-deoxy-D-glucose + H2O (R06513, EC 4.2.1.46). Catalysed by dTDP-glucose 4,6-dehydratase: rfbB (XOC_3846).
Step 3: dTDP-4-oxo-6-deoxy-D-glucose <=> dTDP-4-dehydro-beta-L-rhamnose (R06514, EC 5.1.3.13). Catalysed by dTDP-4-dehydrorhamnose 3,5-epimerase: rfbC (XOC_3844).
Step 4: dTDP-4-dehydro-beta-L-rhamnose <=> dTDP-L-rhamnose. dTDP-L-rhamnose + NADP+ <=> dTDP-4-dehydro-beta-L-rhamnose + NADPH + H+ (R02777, EC 1.1.1.133). Catalysed by dTDP-4-dehydrorhamnose reductase: rfbD (XOC_3843).

Phenylalanine biosynthesis, chorismate => phenylpyruvate => phenylalanine (module M00024, complete in this genome)
Step 1: Chorismate <=> Prephenate (R01715, EC 5.4.99.5). Catalysed by chorismate mutase: XOC_3912; chorismate mutase / prephenate dehydratase: XOC_2877.
Step 2: Prephenate <=> Phenylpyruvate. Prephenate <=> Phenylpyruvate + H2O + CO2 (R01373, EC 4.2.1.51). Catalysed by chorismate mutase / prephenate dehydratase: XOC_2877.
Step 3: Phenylpyruvate <=> L-Phenylalanine. L-Phenylalanine + 2-Oxoglutarate <=> Phenylpyruvate + L-Glutamate (R00694, EC 2.6.1.57, 2.6.1.9). Catalysed by histidinol-phosphate aminotransferase: hisC, XOC_3682; aromatic-amino-acid transaminase: aspC (XOC_0156).

C10-C20 isoprenoid biosynthesis, bacteria (module M00364, complete in this genome)
Step 1: Dimethylallyl diphosphate + Isopentenyl diphosphate <=> Geranyl diphosphate. Dimethylallyl diphosphate + Isopentenyl diphosphate <=> Diphosphate + Geranyl diphosphate (R01658, EC 2.5.1.1). Catalysed by farnesyl diphosphate synthase: XOC_0079, XOC_1689.
Step 2: Geranyl diphosphate + Isopentenyl diphosphate <=> trans,trans-Farnesyl diphosphate. Geranyl diphosphate + Isopentenyl diphosphate <=> Diphosphate + trans,trans-Farnesyl diphosphate (R02003, EC 2.5.1.10). Catalysed by farnesyl diphosphate synthase: XOC_0079, XOC_1689.
Step 3: trans,trans-Farnesyl diphosphate + Isopentenyl diphosphate <=> Geranylgeranyl diphosphate. Reaction R02061. No gene is listed for this step.

Lysine biosynthesis, DAP aminotransferase pathway, aspartate => lysine (module M00527, partly present)
Step 1: L-Aspartate <=> 4-Phospho-L-aspartate. Reaction R00480 (XOC_2197, XOC_1504), as in step 1 of module M00018.
Step 2: 4-Phospho-L-aspartate <=> L-Aspartate 4-semialdehyde. Reaction R02291 (asd), as in step 2 of module M00018.
Step 3: L-Aspartate 4-semialdehyde <=> (2S,4S)-4-Hydroxy-2,3,4,5-tetrahydrodipicolinate. L-Aspartate 4-semialdehyde + Pyruvate <=> (2S,4S)-4-Hydroxy-2,3,4,5-tetrahydrodipicolinate + H2O (R10147, EC 4.3.3.7). Catalysed by 4-hydroxy-tetrahydrodipicolinate synthase: dapA (XOC_2147).
Step 4: (2S,4S)-4-Hydroxy-2,3,4,5-tetrahydrodipicolinate <=> 2,3,4,5-Tetrahydrodipicolinate. 2,3,4,5-Tetrahydrodipicolinate + NAD+ + H2O <=> (2S,4S)-4-Hydroxy-2,3,4,5-tetrahydrodipicolinate + NADH + H+ (R04198, EC 1.17.1.8). Catalysed by 4-hydroxy-tetrahydrodipicolinate reductase: dapB (XOC_2249). Alternatively: 2,3,4,5-Tetrahydrodipicolinate + NADP+ + H2O <=> (2S,4S)-4-Hydroxy-2,3,4,5-tetrahydrodipicolinate + NADPH + H+ (R04199, EC 1.17.1.8). Catalysed by 4-hydroxy-tetrahydrodipicolinate reductase: dapB.
Step 5: 2,3,4,5-Tetrahydrodipicolinate <=> LL-2,6-Diaminoheptanedioate. Reaction R07613. No gene is listed for this step.
Step 6: LL-2,6-Diaminoheptanedioate <=> meso-2,6-Diaminoheptanedioate (R02735, EC 5.1.1.7). Catalysed by diaminopimelate epimerase: dapF (XOC_0694).
Step 7: meso-2,6-Diaminoheptanedioate <=> L-Lysine. meso-2,6-Diaminoheptanedioate <=> L-Lysine + CO2 (R00451, EC 4.1.1.20). Catalysed by diaminopimelate decarboxylase: XOC_3391; bifunctional diaminopimelate decarboxylase / aspartate kinase: XOC_1504.

Ubiquinone biosynthesis, prokaryotes, chorismate (+ polyprenyl-PP) => ubiquinol (module M00117, partly present)
Step 1: Chorismate <=> 4-Hydroxybenzoate. 4-Hydroxybenzoate + Pyruvate <=> Chorismate (R01302, EC 4.1.3.40). Catalysed by chorismate lyase / 3-hydroxybenzoate synthase: pigB (XOC_0424).
Step 2: 4-Hydroxybenzoate + all-trans-Polyprenyl diphosphate <=> 4-Hydroxy-3-polyprenylbenzoate. all-trans-Polyprenyl diphosphate + 4-Hydroxybenzoate <=> 4-Hydroxy-3-polyprenylbenzoate + Diphosphate (R05000, EC 2.5.1.39). Catalysed by 4-hydroxybenzoate polyprenyltransferase: ubiA (XOC_4508).
Step 3: 4-Hydroxy-3-polyprenylbenzoate <=> 2-Polyprenylphenol. Reaction R04985. No gene is listed for this step.
